Arginine and Proline Metabolism in Homo sapiens
Subsystem of refData_noConstraints (opencobra/cobratoolbox), a genome-scale metabolic model of Homo sapiens. It holds 41 reactions and 35 genes.

reaction | equation | compartment | EC | gene rule | PMID
adenosylmethionine decarboxylase | proton + S-Adenosyl-L-methionine => carbon dioxide + S-Adenosylmethioninamine | cytosol | 4.1.1.50 | AMD1 | 2460457
arginine decarboxylase (m) | proton + L-argininium(1+) => carbon dioxide + agmatinium(2+) | mitochondrion | 4.1.1.19 | AZIN2 | 14752610
agmatinase (m) | Water + agmatinium(2+) => Putrescine + Urea | mitochondrion | 3.5.3.11 | AGMAT | 11804860, 11914032, 15028567, 15465778
D-arginine oxidase, perixosomal | O2 + Water + D-argininium(1+) => Hydrogen peroxide + Ammonium + 5-guanidino-2-oxopentanoic acid | peroxisome | 1.4.3.3 | DAO | 8103425, 9153402
D-ornithine oxidase, perixosomal | O2 + Water + D-ornithinium(1+) => Hydrogen peroxide + Ammonium + 5-amino-2-oxopentanoic acid | peroxisome | 1.4.3.3 | DAO | 8103425, 9153402
D-proline oxidase, perixosomal | O2 + D-proline => proton + Hydrogen peroxide + 1-pyrroline-2-carboxylate | peroxisome | 1.4.3.3 | DAO | 16141519
L-glutamate 5-semialdehyde dehydratase, reversible, mitochondrial | L-Glutamate 5-semialdehyde <=> proton + Water + 1-Pyrroline-5-carboxylate | mitochondrion | - | - | -
pyrroline-5-carboxylate reductase (m) | 2 proton + Nicotinamide adenine dinucleotide phosphate - reduced + 1-Pyrroline-5-carboxylate => Nicotinamide adenine dinucleotide phosphate + L-proline | mitochondrion | 1.5.1.2 | (PYCR1) or (PYCR1) | -
proline oxidase (NAD), mitochondrial | Nicotinamide adenine dinucleotide + L-proline => 2 proton + Nicotinamide adenine dinucleotide - reduced + 1-Pyrroline-5-carboxylate | mitochondrion | 1.5.1.2, 1.5.99.8 | PRODH | 10192398
pyrroline-5-carboxylate reductase (m) | 2 proton + Nicotinamide adenine dinucleotide - reduced + 1-Pyrroline-5-carboxylate => Nicotinamide adenine dinucleotide + L-proline | mitochondrion | 1.5.1.2 | (PYCR1) or (PYCR1) | -
Proline dehydrogenase (m) | Flavin adenine dinucleotide oxidized + L-proline => proton + Flavin adenine dinucleotide reduced + 1-Pyrroline-5-carboxylate | mitochondrion | 1.5.99.8 | PRODH | 10192398
5'-methylthioadenosine phosphorylase | hydrogenphosphate + 5-Methylthioadenosine => Adenine + 5-Methylthio-5-deoxy-D-ribose 1-phosphate | cytosol | 2.4.2.28 | MTAP | 16000004, 2543672, 3091600
5-methylthioribose-1-phosphate isomerase | 5-Methylthio-5-deoxy-D-ribose 1-phosphate <=> 5-Methylthio-5-deoxy-D-ribulose 1-phosphate | cytosol | 5.3.1.23 | - | 2543672
5-Methylthio-5-deoxy-D-ribulose 1-phosphate dehydratase | 5-Methylthio-5-deoxy-D-ribulose 1-phosphate => Water + 2,3-diketo-5-methylthio-1-phosphopentane | cytosol | 4.2.1.109 | - | 2543672
2,3-diketo-5-methylthio-1-phosphopentane degradation reaction | Water + O2 + 2,3-diketo-5-methylthio-1-phosphopentane => 2 proton + hydrogenphosphate + Formate + 2-keto-4-methylthiobutyrate | cytosol | - | - | 2543672
2-keto-4-methylthiobutyrate transamination | 2 proton + L-glutamine + 2-keto-4-methylthiobutyrate => L-glutamate(1-) + L-methionine | cytosol | - | - | -
2-keto-4-methylthiobutyrate transamination | L-glutamate(1-) + 2-keto-4-methylthiobutyrate => 2-Oxoglutarate + L-methionine | cytosol | 2.6.1.5, 2.6.1.57 | - | 2543672
L-erythro-4-Hydroxyglutamate:2-oxoglutarate aminotransferase | 2-Oxoglutarate + erythro-4-hydroxy-L-glutamate(1-) => L-glutamate(1-) + 4-hydroxy-2-oxoglutarate(2-) | cytosol | 2.6.1.1 | GOT1 | 13948827
N4-Acetylaminobutanal:NAD+ oxidoreductase (m) | Water + Nicotinamide adenine dinucleotide + 4-acetamidobutanal => 2 proton + Nicotinamide adenine dinucleotide - reduced + 4-acetamidobutanoate | mitochondrion | 1.5.1.12 | (ALDH2) or (ALDH4A1) or (ALDH1B1) | -
Nitric Oxide Synthase (intermediate forming) | O2 + proton + Nicotinamide adenine dinucleotide phosphate - reduced + L-argininium(1+) => Water + Nicotinamide adenine dinucleotide phosphate + N-(omega)-Hydroxyarginine | cytosol | 1.14.13.39 | (NOS3) or (NOS2P2) or (NOS1) or (NOS2) or (NOS2) or (NOS2P1) | 7545544, 7558036
Nitric Oxide Synthase (NO forming) | O2 + Nicotinamide adenine dinucleotide phosphate - reduced + N-(omega)-Hydroxyarginine => Water + proton + Nicotinamide adenine dinucleotide phosphate + L-citrulline + Nitric oxide | cytosol | 1.14.13.39 | (NOS3) or (NOS2P2) or (NOS1) or (NOS2) or (NOS2) or (NOS2P1) | 7545544, 7558036
L-Arginine,NADPH:oxygen oxidoreductase (nitric-oxide-forming) Arginine and proline metabolism EC:1.14.13.39 | 2 O2 + 2 Nicotinamide adenine dinucleotide phosphate - reduced + L-argininium(1+) <=> 2 Water + 2 Nicotinamide adenine dinucleotide phosphate + L-citrulline + Nitric oxide | cytosol | 1.14.13.39 | NOS2 or NOS1 or NOS3 | 11125020, 7515853
N-(omega)-Hydroxyarginine,NADPH:oxygen oxidoreductase (nitric-oxide-forming) Arginine and proline metabolism EC:1.14.13.39 | O2 + 2 N-(omega)-Hydroxyarginine => 2 L-citrulline + 2 Nitric oxide | cytosol | 1.14.13.39 | NOS2 or NOS1 or NOS3 | 11125020, 7515853 Closed in the default model.
L-Proline,2-oxoglutarate:oxygen oxidoreductase (4-hydroxylating) (ER) | O2 + 2-Oxoglutarate + L-proline => carbon dioxide + trans-4-hydroxy-L-proline + Succinate | endoplasmic reticulum | 1.14.11.2 | (P4HA1) and (P4HB) or (P4HA2) and (P4HB) | 12714038, 2543975, 3034602
Putrescine acetyltransferase | Acetyl-CoA + Putrescine => proton + Coenzyme A + N-acetylputrescinium | cytosol | 2.3.1.57 | (SAT1) or (SAT2) | 12803540
N-acetylputrescine: oxygen oxireductase (deaminating) | Water + O2 + N-acetylputrescinium => Hydrogen peroxide + Ammonium + 4-acetamidobutanal | cytosol | 1.4.3.4 | (MAOA) or (MAOB) | 4156831
N4-Acetylaminobutanal:NAD+ oxidoreductase | Water + Nicotinamide adenine dinucleotide + 4-acetamidobutanal => 2 proton + Nicotinamide adenine dinucleotide - reduced + 4-acetamidobutanoate | cytosol | 1.2.1.36 | (ALDH1A2) or (ALDH7A1) or (ALDH1A1) or (ALDH3A2) or (ALDH1A2) or (ALDH9A1) or (ALDH1A2) | -
Putrescine:oxygen oxidoreductase (deaminating) | Water + O2 + Putrescine => Hydrogen peroxide + Ammonium + 4-Aminobutanal | cytosol | 1.4.3.6 | (AOC1) or (AOC2) or (AOC3) or (AOC2) | 9119395
trans-4-Hydroxy-L-proline:NAD+ 5-oxidoreductase Arginine and proline metabolism EC:1.5.1.2 | Nicotinamide adenine dinucleotide + trans-4-hydroxy-L-proline <=> 2 proton + Nicotinamide adenine dinucleotide - reduced + L-1-Pyrroline-3-hydroxy-5-carboxylate | cytosol | 1.5.1.2 | PYCR2 or PYCR1 | 12514185, 3768405, 6250440, 675382
trans-4-Hydroxy-L-proline:NADP+ 5-oxidoreductase Arginine and proline metabolism EC:1.5.1.2 | Nicotinamide adenine dinucleotide phosphate + trans-4-hydroxy-L-proline <=> 2 proton + Nicotinamide adenine dinucleotide phosphate - reduced + L-1-Pyrroline-3-hydroxy-5-carboxylate | cytosol | 1.5.1.2 | PYCR2 or PYCR1 | 12514185, 3768405, 6250440, 675382
trans-4-Hydroxy-L-proline:NAD+ 5-oxidoreductase Arginine and proline metabolism EC:1.5.1.2 | Nicotinamide adenine dinucleotide + trans-4-hydroxy-L-proline <=> 2 proton + Nicotinamide adenine dinucleotide - reduced + L-1-Pyrroline-3-hydroxy-5-carboxylate | mitochondrion | 1.5.1.2 | PYCR2 or PYCR1 | 12514185, 3768405, 6250440, 675382
L-1-pyrroline-3-hydroxy-5-carboxylate dehydrogenase | 2 Water + Nicotinamide adenine dinucleotide + L-1-Pyrroline-3-hydroxy-5-carboxylate => proton + Nicotinamide adenine dinucleotide - reduced + erythro-4-hydroxy-L-glutamate(1-) | mitochondrion | 1.5.1.12 | (ALDH4A1) or (ALDH4A1) | 12660328, 15849464, 500817
L-erythro-4-Hydroxyglutamate:2-oxoglutarate aminotransferase 2, mitochondrial | erythro-4-hydroxy-L-glutamate(1-) + Oxaloacetate => L-aspartate(1-) + 4-hydroxy-2-oxoglutarate(2-) | mitochondrion | 2.6.1.21 | GOT2 | 12660328, 15849464
2-dehydro-3-deoxy-phosphogluconate aldolase, mitochondrial | 4-hydroxy-2-oxoglutarate(2-) <=> pyruvate + glyoxylate | mitochondrion | 4.1.2.14 | - | 12660328, 14193832, 15849464, 9783918
L-erythro-4-Hydroxyglutamate:2-oxoglutarate aminotransferase, mitochondrial | 2-Oxoglutarate + erythro-4-hydroxy-L-glutamate(1-) => L-glutamate(1-) + 4-hydroxy-2-oxoglutarate(2-) | mitochondrion | 2.6.1.1 | GOT2 | 15849464
L-1-Pyrroline-3-hydroxy-5-carboxylate:NADP+ oxidoreductase Arginine and proline metabolism EC:1.5.1.12 | 2 Water + Nicotinamide adenine dinucleotide phosphate + L-1-Pyrroline-3-hydroxy-5-carboxylate <=> proton + Nicotinamide adenine dinucleotide phosphate - reduced + erythro-4-hydroxy-L-glutamate(1-) | mitochondrion | 1.5.1.12 | ALDH4A1 | 1286669, 2211729
L-1-Pyrroline-3-hydroxy-5-carboxylate spontaneous conversion to L-4-Hydroxyglutamate semialdehyde, mitochondrial | proton + Water + L-1-Pyrroline-3-hydroxy-5-carboxylate <=> L-4-hydroxyglutamic semialdehyde | mitochondrion | - | - | 12660328, 15849464
L-4-hydroxyglutamate semialdehyde dehydrogenase, mitochondrial | Water + Nicotinamide adenine dinucleotide + L-4-hydroxyglutamic semialdehyde => 2 proton + Nicotinamide adenine dinucleotide - reduced + erythro-4-hydroxy-L-glutamate(1-) | mitochondrion | 1.5.1.12 | (ALDH4A1) or (ALDH4A1) | 15849464
trans-4-Hydroxy-L-proline:NADP+ 5-oxidoreductase Arginine and proline metabolism EC:1.5.1.2 | Nicotinamide adenine dinucleotide phosphate + trans-4-hydroxy-L-proline => 2 proton + Nicotinamide adenine dinucleotide phosphate - reduced + L-1-Pyrroline-3-hydroxy-5-carboxylate | mitochondrion | 1.5.1.2 | PYCR2 or PYCR1 | 12514185, 3768405, 6250440, 675382
Proline dehydrogenase | Flavin adenine dinucleotide oxidized + L-proline => proton + Flavin adenine dinucleotide reduced + 1-Pyrroline-5-carboxylate | cytosol | 1.5.99.8 | PRODH2 | 10192398
pyrroline-5-carboxylate reductase | 2 proton + Nicotinamide adenine dinucleotide phosphate - reduced + 1-Pyrroline-5-carboxylate => Nicotinamide adenine dinucleotide phosphate + L-proline | cytosol | 1.5.1.2 | (PYCR2) or (PYCR3) or (PYCR1) | 11458019

Genes: ALDH4A1, AMD1, AGMAT, MAOA, MAOB, AZIN2, DAO, GOT1, GOT2, MTAP, ALDH1A2, ALDH7A1, ALDH1A1, ALDH3A2, ALDH9A1, ALDH2, ALDH1B1, NOS3, NOS2P2, NOS1, NOS2, NOS2P1, PYCR1, PRODH, P4HA1, P4HB, P4HA2, PRODH2, SAT1, SAT2, AOC1, AOC2, AOC3, PYCR2, PYCR3